SR (SysBioChalmers/EnzymeConstrained_humanModels): Glycosphingolipid biosynthesis-globo series
Organism: Homo sapiens
6 reactions and 10 genes.

- globotriaosylceramide + H2O -> galactose + LacCer pool in the cytosol. Alpha-Galactosidase (EC 3.2.1.22), encoded by GLA.
- globoside + H2O -> globotriaosylceramide + N-acetylgalactosamine in the cytosol. Beta-N-Acetylhexosaminidase (EC 3.2.1.52), encoded by HEXB or HEXD or HEXA.
- globoside + UDP-galactose -> galactosylgloboside + H+ + UDP in the cytosol. HMR 0809 (EC 2.4.1.-), encoded by B3GALT5.
- CMP-N-acetylneuraminate + galactosylgloboside -> CMP + monosialylgalactosylgloboside in the cytosol. Beta-Galactoside Alpha-2, 3-Sialyltransferase (EC 2.4.99.4), encoded by ST3GAL1 or ST3GAL4 or ST3GAL2.
- globoside + UDP-N-acetyl-D-galactosamine -> H+ + IV3GalNAca-Gb4Cer + UDP in the cytosol. Globoside Alpha-N-Acetylgalactosaminyltransferase (EC 2.4.1.88), encoded by GBGT1.
- H2O + IV3GalNAca-Gb4Cer -> globoside + N-acetylgalactosamine in the cytosol. Alpha-N-Acetylgalactosaminidase (EC 3.2.1.49), encoded by NAGA.